Saccharomyces_cerevisiae_(baker's_yeast)_SEED_model (yw595/SEED): Valine, leucine and isoleucine biosynthesis
Organism: Saccharomyces cerevisiae
9 reactions and 6 genes.
The model file names no subsystems; reactions are grouped by the subsystem or pathway that their identifiers have in BiGG, VMH, KEGG or MetaCyc, so a group may be only a fragment of its pathway.

1. 3-Carboxy-3-hydroxy-4-methylpentanoate 3-methyl-2-oxobutanoate-lyase (rxn00902), EC 4.1.3.12
   H2O + Acetyl-CoA + 3-Methyl-2-oxobutanoate → CoA + H+ + 2-Isopropylmalate  (cytosol)
   Genes: LEU4

2. 2-Isopropylmalate hydro-lyase (rxn02789), EC 4.2.1.33
   2-Isopropylmalate ⇌ H2O + 2-Isopropylmaleate  (cytosol)
   Genes: LEU1

3. 3-Isopropylmalate hydro-lyase (rxn02811), EC 4.2.1.33
   3-Isopropylmalate ⇌ H2O + 2-Isopropylmaleate  (cytosol)
   Genes: LEU1

4. 3-Carboxy-3-hydroxy-4-methylpentanoate 3-methyl-2-oxobutanoate-lyase (rxn00902), EC 4.1.3.12
   H2O + Acetyl-CoA + 3-Methyl-2-oxobutanoate → CoA + H+ + 2-Isopropylmalate  (cytosol)
   Genes: LEU4

5. 3-Isopropylmalate:NAD+ oxidoreductase (rxn03062), EC 1.1.1.85
   NAD + 3-Isopropylmalate ⇌ NADH + H+ + 2-isopropyl-3-oxosuccinate  (cytosol)
   Genes: LEU2

6. 2-Oxo-4-methyl-3-carboxypentanoate decarboxylation (rxn01208)
   H+ + 2-isopropyl-3-oxosuccinate → CO2 + 4MOP  (cytosol)
   Genes: BAT1

7. 2-Oxo-4-methyl-3-carboxypentanoate decarboxylation (rxn01208)
   H+ + 2-isopropyl-3-oxosuccinate → CO2 + 4MOP  (cytosol)
   Genes: BAT1

8. (R)-2,3-Dihydroxy-3-methylpentanoate hydro-lyase (rxn03437), EC 4.2.1.9
   2,3-Dihydroxy-3-methylvalerate → H2O + 3MOP  (cytosol)
   Genes: ILV3

9. 2-aceto-2-hydroxybutanoate synthase (rxn08043), EC 4.1.3.18
   Pyruvate + H+ + 2-Oxobutyrate → CO2 + 2-Aceto-2-hydroxybutanoate  (cytosol)
   Genes: YCL009CandYMR108W

Genes: BAT1, LEU4, LEU1, LEU2, ILV3, YCL009CandYMR108W